One subsystem of AGORA2 Klebsiella pneumoniae hvKP1, a genome-scale metabolic model of Klebsiella pneumoniae hvKP1, version 2.01: 5 reactions and 13 genes.
Reactions are grouped by the subsystem they have in other AGORA2 strains.

1. Propanoate:CoA ligase (AMP-forming) irreversible
   ATP + H+ + Propionate → Propinol adenylate + Diphosphate  (cytoplasm)
   Genes: G057_RS23775 or WP_002885145.1 or G057_RS22860

2. Propinol Adenylate:Coa Ligase (AMP-Forming) Ec:6.2.1.17 Ec:6.2.1.1
   Propinol adenylate + CoA ⇌ AMP + H+ + Propanoyl-CoA  (cytoplasm)
   Genes: G057_RS23775 or G057_RS22860 or WP_002885145.1

3. ATP:(R)-Glycerate 3-Phosphotransferase Ec:2.7.1.31
   ATP + D-glycerate → 3-Phospho-D-glycerate + ADP + H+  (cytoplasm)
   Genes: WP_004210753.1 or G057_RS20440 or G057_RS10265 or WP_004210599.1 or G057_RS21590 or WP_004190129.1 or G057_RS24785 or G057_RS11465 or WP_004212773.1

4. Isocitrate:NADP+ Oxidoreductase (Decarboxylating) Ec:1.1.1.42
   Isocitrate + NADP+ ⇌ oxalatosuccinate(3-) + H+ + NADPH  (cytoplasm)
   Genes: G057_RS10020

5. Oxalosuccinate:NADP+ Oxidoreductase (Decarboxylating) Ec:1.1.1.42
   oxalatosuccinate(3-) + H+ → 2-Oxoglutarate + CO2  (cytoplasm)
   Genes: G057_RS10020

Genes: G057_RS10020, G057_RS23775, G057_RS22860, WP_002885145.1, WP_004210753.1, G057_RS20440, G057_RS10265, WP_004210599.1, G057_RS21590, WP_004190129.1, G057_RS24785, G057_RS11465, WP_004212773.1

Subsystem: Unassigned